1550024.413 (emmamglass/ProbioticsAndWomensHealth): Glycolysis / Gluconeogenesis
Organism: Ruthenibacterium lactatiformans
25 reactions and 51 genes.
The model file names no subsystems; reactions are grouped by the subsystem or pathway that their identifiers have in BiGG, VMH, KEGG or MetaCyc, so a group may be only a fragment of its pathway.
Gene identifiers with a prefix, such as rus:RBI_II00641, appear to be sequence matches in KEGG and can belong to other species.

1. 2-Phospho-D-glycerate 2,3-phosphomutase, EC 5.4.2.1, 5.4.2.11, 5.4.2.12
   3-Phosphoglycerate ⇌ 2-Phospho-D-glycerate  (cytosol)
   Genes: rus:RBI_II00641

2. 14-3-2-protein, EC 4.2.1.11
   2-Phospho-D-glycerate ⇌ H2O + Phosphoenolpyruvate  (cytosol)
   Genes: capr:EQM14_13565

3. ATP:pyruvate 2-O-phosphotransferase, EC 2.7.1.40
   ADP + Phosphoenolpyruvate + H+ ⇌ ATP + Pyruvate  (cytosol)
   Genes: dpr:Despr_2980 or obj:EIO64_12865

4. (S)-Lactate:NAD+ oxidoreductase, EC 1.1.1.27
   L-Lactate + NAD ⇌ NADH + Pyruvate + H+  (cytosol)
   Genes: cbol:CGC65_07150 or capr:EQM14_15375

5. pyruvate synthase, EC 1.2.7.-, 1.2.7.1
   CoA + Pyruvate + 2 Oxidizedferredoxin ⇌ CO2 + Acetyl-CoA + H+ + 2 Reducedferredoxin  (cytosol)
   Genes: fpla:A4U99_17605

6. pyruvate dehydrogenase E1 component alpha subunit, EC 1.2.4.1, 2.2.1.6, 4.1.1.1
   Pyruvate + TPP + H+ → CO2 + 2-Hydroxyethyl-ThPP  (cytosol)
   Genes: fpra:CG447_06300 or bpb:bpr_I2509 or fpr:FP2_25730

7. Gtp:Oxaloacetate Carboxy-Lyase (Adding Gtp;Phosphoenolpyruvate-Forming), EC 4.1.1.32
   Oxaloacetate + GTP ⇌ CO2 + GDP + Phosphoenolpyruvate  (cytosol)
   Genes: esu:EUS_18220 or tbz:BK011_03200

8. Phosphoglucomutase, EC 5.4.2.2, 5.4.2.5
   Glucose-1-phosphate ⇌ D-glucose-6-phosphate  (cytosol)
   Genes: fpa:FPR_17190 or fpa:FPR_27610 or ppd:Ppro_2017 or salx:SALLE_v1c03860

9. Glucose-6-Phosphate Isomerase, EC 5.1.3.15, 5.3.1.9
   D-glucose-6-phosphate ⇌ beta-D-Glucose 6-phosphate  (cytosol)
   Genes: rch:RUM_04800 or splb:SFPGR_17730

10. Glucokinase, EC 2.7.1.1, 2.7.1.2
   beta-D-Glucose + ATP ⇌ beta-D-Glucose 6-phosphate + ADP + H+  (cytosol)
   Genes: lch:Lcho_3330 or ccel:CCDG5_0965 or aon:DEH84_11885 or vil:CFK37_10350 or ibu:IB211_03267 or ntr:B0W44_08980 or pkt:AT984_10380 or vne:CFK40_04740 or rus:RBI_I00687 or bcoh:BC6307_10380 or mas:Mahau_2022 or pdh:B9T62_02260

11. Glucose-6-Phosphate Isomerase, EC 5.3.1.9
   beta-D-Glucose 6-phosphate ⇌ D-fructose-6-phosphate  (cytosol)
   Genes: rch:RUM_04800

12. Aldose 1-epimerase, EC 5.1.3.3
   D-Glucose ⇌ beta-D-Glucose  (cytosol)
   Genes: fpra:CG447_08805 or bsm:BSM4216_2140 or synp:Syn7502_02178

13. ALCOHOL-DEHYDROG-RXN, EC 1.1.1.1, 1.1.1.71
   Ethanol + NAD ⇌ NADH + H+ + Acetaldehyde  (cytosol)
   Genes: sgp:SpiGrapes_1472 or bpy:Bphyt_4061 or ccel:CCDG5_1611 or bfr:BF1290 or lsa:LCA_0258

14. Aldehyde Dehydrogenase, Putative (Aldh), EC 1.2.1.3, 1.2.1.5
   H2O + NAD + Acetaldehyde ⇌ NADH + Acetate + 2 H+  (cytosol)
   Genes: bpro:PMF13cell1_03297

15. 3-PGK, EC 2.7.2.3
   ATP + 3-Phosphoglycerate ⇌ 1,3-Bisphospho-D-glycerate + ADP  (cytosol)
   Genes: fpr:FP2_02550 or dsd:GD606_04755

16. 3-phosphoglyceraldehyde dehydrogenase, EC 1.2.1.12, 1.2.1.59
   NAD + Phosphate + Glyceraldehyde3-phosphate ⇌ NADH + H+ + 1,3-Bisphospho-D-glycerate  (cytosol)
   Genes: cso:CLS_28890

17. Itp:Oxaloacetate Carboxy-Lyase (Adding Itp; Phosphoenolpyruvate-Forming), EC 4.1.1.32
   Oxaloacetate + ITP → IDP + CO2 + Phosphoenolpyruvate  (cytosol)
   Genes: esu:EUS_18220 or tbz:BK011_03200

18. Enzyme N6-(Dihydrolipoyl)Lysine:Nad+ Oxidoreductase; Dihydrolipoyl Dehydrogenase, EC 1.8.1.4
   Dihydrolipoamide-E + NAD ⇌ Enzyme N6-(lipoyl)lysine + NADH + H+  (cytosol)
   Genes: capn:CBG49_07080

19. Alpha-D-Glucose-1-Phosphate Phosphohydrolase, EC 3.1.3.10
   H2O + Glucose-1-phosphate → Phosphate + ALPHA-D-GLUCOSE  (cytosol)
   Genes: hpk:Hprae_0488

20. ATP:alpha-D-glucose 6-phosphotransferase, EC 2.7.1.1, 2.7.1.2
   ALPHA-D-GLUCOSE + ATP ⇌ 6-O-phosphonato-alpha-D-glucopyranose + ADP + H+  (cytosol)
   Genes: lch:Lcho_3330 or ccel:CCDG5_0965 or aon:DEH84_11885 or vil:CFK37_10350 or ibu:IB211_03267 or ntr:B0W44_08980 or pkt:AT984_10380 or vne:CFK40_04740 or rus:RBI_I00687 or bcoh:BC6307_10380 or mas:Mahau_2022 or pdh:B9T62_02260

21. RXN-6182, EC 5.3.1.9
   6-O-phosphonato-alpha-D-glucopyranose ⇌ 6-O-phosphonato-beta-D-fructofuranose  (cytosol)
   Genes: rch:RUM_04800

22. D-fructose 1,6-diphosphatase, EC 3.1.3.11
   H2O + 1,6-di-O-phosphonato-beta-D-fructofuranose ⇌ Phosphate + 6-O-phosphonato-beta-D-fructofuranose  (cytosol)
   Genes: fpr:FP2_18140

23. 6-phosphofructokinase, EC 2.7.1.11
   ATP + 6-O-phosphonato-beta-D-fructofuranose ⇌ ADP + H+ + 1,6-di-O-phosphonato-beta-D-fructofuranose  (cytosol)
   Genes: fpr:FP2_07600 or fpra:CG447_05920 or fpa:FPR_20400

24. 1,6-Diphosphofructose aldolase, EC 4.1.2.13
   1,6-di-O-phosphonato-beta-D-fructofuranose ⇌ Glycerone-phosphate + Glyceraldehyde3-phosphate  (cytosol)
   Genes: cbol:CGC65_19045 or fpra:CG447_11030

25. Triosephosphate Isomerase, EC 5.3.1.1
   Glyceraldehyde3-phosphate ⇌ Glycerone-phosphate  (cytosol)
   Genes: fpra:CG447_13125

Genes: rus:RBI_II00641, fpa:FPR_17190, fpa:FPR_27610, ppd:Ppro_2017, salx:SALLE_v1c03860, cbol:CGC65_19045, fpra:CG447_11030, lch:Lcho_3330, ccel:CCDG5_0965, aon:DEH84_11885, vil:CFK37_10350, ibu:IB211_03267, ntr:B0W44_08980, pkt:AT984_10380, vne:CFK40_04740, rus:RBI_I00687, bcoh:BC6307_10380, mas:Mahau_2022, pdh:B9T62_02260, fpr:FP2_18140, fpra:CG447_08805, bsm:BSM4216_2140, synp:Syn7502_02178, dpr:Despr_2980, obj:EIO64_12865, cbol:CGC65_07150, capr:EQM14_15375, capr:EQM14_13565, rch:RUM_04800, splb:SFPGR_17730, fpla:A4U99_17605, fpra:CG447_06300, bpb:bpr_I2509, fpr:FP2_25730, sgp:SpiGrapes_1472, bpy:Bphyt_4061, ccel:CCDG5_1611, bfr:BF1290, lsa:LCA_0258, fpr:FP2_02550, dsd:GD606_04755, fpra:CG447_13125, esu:EUS_18220, tbz:BK011_03200, fpr:FP2_07600, fpra:CG447_05920, fpa:FPR_20400, capn:CBG49_07080, hpk:Hprae_0488, cso:CLS_28890, bpro:PMF13cell1_03297